Starch metabolism in Bacteroides stercoris ATCC 43183
Subsystem of EMBL GEMs Bacteroides stercoris ATCC 43183, a genome-scale metabolic model of Bacteroides stercoris ATCC 43183. It holds 3 reactions and 2 genes.
The model file names no subsystems; reactions are grouped by the subsystem or pathway that their identifiers have in BiGG, VMH, KEGG or MetaCyc, so a group may be only a fragment of its pathway.

1. Starch hydrolysis by alpha-1,4-amylase and alpha-1,6 pullulanase
   499 H2O + Starch n=1200 repeat units (300 repeat units amylose, 900 repeat units amylopectin, corresponds to potatoe starch) → 100 D-Glucose + 100 Maltose + 300 Maltotriose  (extracellular space)
   Genes: BACSTE_RS07140 [WP_005654650_1] and pulA [WP_005654694_1]

2. Amylose hydrolysis by alpha-1,4-amylase
   199 H2O + Amylose (n=300 repeat units, alpha-1,4-glc) → 100 D-Glucose + 100 Maltose  (extracellular space)
   Genes: BACSTE_RS07140 [WP_005654650_1]

3. Pullulane hydrolysis by alpha-1,6 pullulanase and ?
   399 H2O + Pullulan (n=1200 repeat units, alpha-1,4 and alph-1,6 bounds) → 400 Maltotriose  (extracellular space)
   Genes: pulA [WP_005654694_1]

Genes: BACSTE_RS07140, pulA